One subsystem of iMM904 (silicolife/yeastchassis), a genome-scale metabolic model of Saccharomyces cerevisiae S288C: 7 reactions and 16 genes.

1. Dolichol kinase, EC 2.7.1.108
   CTP + Dolichol -> CDP + Dolichol phosphate + H  (cytosol)
   Genes: SEC59 [YMR013C]

2. Dolichyl phosphate D mannosyltransferase, EC 2.4.1.83
   Dolichol phosphate [cytosol] + GDP D mannose [cytosol] -> GDP [cytosol] + Dolichyl phosphate D mannose [endoplasmic_Reticulum]
   Genes: DPM1 [YPR183W]

3. Dolichyl phosphate mannose protein mannosyltransferase endoplasmic reticular, EC 2.4.1.109
   Dolichyl phosphate D mannose -> Dolichol phosphate + H + Mannan  (endoplasmic_Reticulum)
   Genes: (PMT1 [YDL095W] and PMT2 [YAL023C]) or PMT3 [YOR321W] or PMT4 [YJR143C] or PMT5 [YDL093W] or PMT6 [YGR199W]

4. Glycolipid 1 3 alpha D mannosyltransferase Golgi apparatus, EC 2.4.1.132
   GDP D mannose + beta D Mannosyldiacetylchitobiosyldiphosphodolichol -> GDP + H + alpha D mannosyl beta D mannosyl diacylchitobiosyldiphosphodolichol  (Golgi_Apparatus)

5. Glycolipid 1 6 alpha D mannosyltransferase Golgi apparatus
   GDP D mannose + alpha D mannosyl beta D mannosyl diacylchitobiosyldiphosphodolichol -> GDP + H + alpha D mannosyl 2 beta D mannosyl diacetylchitobiosyldiphosphodolichol  (Golgi_Apparatus)

6. Glycolipid 1 2 alpha D mannosyltransferase Golgi apparatus, EC 2.4.1.131
   GDP D mannose + alpha D mannosyl 2 beta D mannosyl diacetylchitobiosyldiphosphodolichol -> GDP + H + alpha D mannosyl 3 beta D mannosyl diacetylchitodiphosphodolichol  (Golgi_Apparatus)
   Genes: KRE2 [YDR483W] or KTR1 [YOR099W] or KTR2 [YKR061W] or KTR3 [YBR205W] or KTR4 [YBR199W] or KTR5 [YNL029C] or KTR6 [YPL053C] or YUR1 [YJL139C]

7. Glycolipid 1 2 alpha D mannosyltransferase Golgi apparatus, EC 2.4.1.131
   GDP D mannose + alpha D mannosyl 3 beta D mannosyl diacetylchitodiphosphodolichol -> GDP + H + alpha D Mannosyl 4 beta D mannosyl diacetylchitobiosyldiphosphodolichol  (Golgi_Apparatus)
   Genes: KRE2 [YDR483W] or KTR1 [YOR099W] or KTR2 [YKR061W] or KTR3 [YBR205W] or KTR4 [YBR199W] or KTR5 [YNL029C] or KTR6 [YPL053C] or YUR1 [YJL139C]

Genes: SEC59, PMT1, PMT2, PMT3, PMT4, PMT5, PMT6, DPM1, KRE2, KTR1, KTR2, KTR3, KTR4, KTR5, KTR6, YUR1

Subsystem: Glycoprotein Metabolism